Pathway: Methane metabolism - Lysinibacillus sp. SGAir0095
KEGG pathway lyg00680
Organism: Lysinibacillus sp. SGAir0095 (Prokaryotes > Bacteria > Bacilli > Lysinibacillus)
Derived from the reference map by orthology, which does not show that the pathway is active here.
Class: Metabolism > Energy metabolism

Methane is metabolized principally by methanotrophs and methanogens in the global carbon cycle. Methanotrophs consume methane as the only source of carbon, while methanogens produce methane as a metabolic byproduct. Methylotrophs, which are microorganisms that can obtain energy for growth by oxidizing one-carbon compounds, such as methanol and methane, are situated between methanotrophs and methanogens. Methanogens can obtain energy for growth by converting a limited number of substrates to methane under anaerobic conditions. Three types of methanogenic pathways are known: CO2 to methane, methanol to methane, and acetate to methane. Methanogens use 2-mercaptoethanesulfonate (CoM; coenzyme M) as the terminal methyl carrier in methanogenesis and have four enzymes for CoM biosynthesis. Coenzyme B-Coenzyme M heterodisulfide reductase (Hdr), requiring for the final reaction steps of methanogenic pathway, is divided into two types: cytoplasmic HdrABC in most methanogens and membrane-bound HdrED in Methanosarcina species. In methanotrophs and methyltrophs methane is oxidized to form formaldehyde, which is at the diverging point for further oxidation to CO2 for energy source and assimilation for biosynthesis. There are three pathways that convert formaldehyde to C2 or C3 compounds: serine pathway, ribulose monophosphate pathway, and xylulose monophosphate pathway. The first two pathways are found in prokaryotes and the third is found in yeast. As a special case of methylotrophs, various amines can be used as carbon sources in trimethylamine metabolism.

[Serine biosynthesis, glycerate-3P => serine (module M00020, complete in this genome)]
Step 1: 3-Phospho-D-glycerate => 3-Phosphonooxypyruvate. 3-Phospho-D-glycerate + NAD+ <=> 3-Phosphonooxypyruvate + NADH + H+ (R01513, EC 1.1.1.95). Catalysed by D-3-phosphoglycerate dehydrogenase / 2-oxoglutarate reductase: C1N55_16580, C1N55_15750.
Step 2: 3-Phosphonooxypyruvate => O-Phospho-L-serine. O-Phospho-L-serine + 2-Oxoglutarate <=> 3-Phosphonooxypyruvate + L-Glutamate (R04173, EC 2.6.1.52). Catalysed by phosphoserine aminotransferase: C1N55_10880.
Step 3: O-Phospho-L-serine => L-Serine. O-Phospho-L-serine + H2O <=> L-Serine + Orthophosphate (R00582, EC 3.1.3.3). Catalysed by phosphoserine phosphatase: C1N55_16585.

[Formaldehyde assimilation, ribulose monophosphate pathway (module M00345, partly present)]
Step 1: D-Ribulose 5-phosphate + Formaldehyde => D-arabino-Hex-3-ulose 6-phosphate. Reaction R05338. No gene is listed for this step.
Step 2: D-arabino-Hex-3-ulose 6-phosphate => D-Fructose 6-phosphate. Reaction R05339. No gene is listed for this step.
Step 3: D-Fructose 6-phosphate => D-Fructose 1,6-bisphosphate. ATP + D-Fructose 6-phosphate <=> ADP + D-Fructose 1,6-bisphosphate (R00756, EC 2.7.1.11). Catalysed by 6-phosphofructokinase 1: pfkA (C1N55_14095).
Step 4: D-Fructose 1,6-bisphosphate <=> D-Glyceraldehyde 3-phosphate. D-Fructose 1,6-bisphosphate <=> Glycerone phosphate + D-Glyceraldehyde 3-phosphate (R01068, EC 4.1.2.13). Catalysed by fructose-bisphosphate aldolase, class II: fba (C1N55_04180).

[Further reactions]
  Glycine => L-Serine. 5,10-Methylenetetrahydrofolate + Glycine + H2O <=> Tetrahydrofolate + L-Serine (R00945, EC 2.1.2.1). Catalysed by glycine hydroxymethyltransferase: C1N55_04260.
  2-Phospho-D-glycerate <=> Phosphoenolpyruvate. 2-Phospho-D-glycerate <=> Phosphoenolpyruvate + H2O (R00658, EC 4.2.1.11). Catalysed by enolase 1/2/3: C1N55_16205.
  Oxaloacetate => (S)-Malate. (S)-Malate + NAD+ <=> Oxaloacetate + NADH + H+ (R00342, EC 1.1.1.37). Catalysed by malate dehydrogenase: mdh (C1N55_14065).
  Acetate <=> Acetyl-CoA. ATP + Acetate + CoA <=> AMP + Diphosphate + Acetyl-CoA (R00235, EC 6.2.1.1). Catalysed by acetyl-CoA synthetase: C1N55_14200, C1N55_14285.
  (2R)-3-Sulfolactate => 3-Sulfopyruvate. (2R)-3-Sulfolactate + NAD+ <=> 3-Sulfopyruvate + NADH + H+ (R07136, EC 1.1.1.37). Catalysed by malate dehydrogenase: mdh.
  D-Fructose 1,6-bisphosphate => D-Fructose 6-phosphate. D-Fructose 1,6-bisphosphate + H2O <=> D-Fructose 6-phosphate + Orthophosphate (R00762, EC 3.1.3.11). Catalysed by fructose-1,6-bisphosphatase II: glpX (C1N55_04195).
  L-Serine => 5,10-Methylenetetrahydromethanopterin. L-Serine + 5,6,7,8-Tetrahydromethanopterin <=> 5,10-Methylenetetrahydromethanopterin + Glycine + H2O (R09099, EC 2.1.2.1). Catalysed by glycine hydroxymethyltransferase: C1N55_04260.
  2-Phospho-D-glycerate <=> 3-Phospho-D-glycerate (R01518, EC 5.4.2.11, 5.4.2.12). Catalysed by 2,3-bisphosphoglycerate-dependent phosphoglycerate mutase: C1N55_02540, C1N55_02975; 2,3-bisphosphoglycerate-independent phosphoglycerate mutase: C1N55_16210.
  S-(Hydroxymethyl)glutathione => S-Formylglutathione. S-(Hydroxymethyl)glutathione + NAD+ <=> S-Formylglutathione + NADH + H+ (R06983, EC 1.1.1.284). Catalysed by S-(hydroxymethyl)glutathione dehydrogenase / alcohol dehydrogenase: C1N55_05080.

[Compounds on the reference map, across all species]
CO2; Pyruvate; Acetyl-CoA; Acetate; Oxaloacetate; Glycine; Glyoxylate; Formate; L-Serine; Formaldehyde; Phosphoenolpyruvate; L-Tyrosine; D-Fructose 6-phosphate; Tetrahydrofolate; Glycerone phosphate; D-Glyceraldehyde 3-phosphate; Methanol; 5,10-Methylenetetrahydrofolate; (S)-Malate; Hydroxypyruvate; Glycerone; 3-Phospho-D-glycerate; D-Ribulose 5-phosphate; Methylamine; Acetyl phosphate; D-Xylulose 5-phosphate; CO; D-Glycerate; 2-Oxoadipate; D-Fructose 1,6-bisphosphate; Tyramine; Dimethylamine; Trimethylamine; Sulfoacetaldehyde; 2-Phospho-D-glycerate; Methanofuran; Coenzyme F420; Formylmethanofuran; O-Phospho-L-serine; S-Formylglutathione; N-Methyl-L-glutamate; Reduced coenzyme F420; Trimethylamine N-oxide; 5,6,7,8-Tetrahydromethanopterin; 5-Formyl-5,6,7,8-tetrahydromethanopterin; Methane; 3-Phosphonooxypyruvate; Coenzyme M; 2-(Methylthio)ethanesulfonate; 5,10-Methenyltetrahydromethanopterin; L-Malyl-CoA; 5,10-Methylenetetrahydromethanopterin; 5-Methyl-5,6,7,8-tetrahydromethanopterin; Coenzyme B; 5-Amino-6-(1-D-ribitylamino)uracil; Coenzyme M 7-mercaptoheptanoylthreonine-phosphate heterodisulfide; 3-Sulfopyruvate; D-arabino-Hex-3-ulose 6-phosphate; (2R)-O-Phospho-3-sulfolactate; (2R)-3-Sulfolactate; S-(Hydroxymethyl)glutathione; (R)-(Homo)2-citrate; 2-Oxopimelate; 2-Oxosuberate; 7-Oxoheptanoic acid; 7-Mercaptoheptanoic acid; 7-Mercaptoheptanoylthreonine; (-)-threo-Iso(homo)2-citrate; (R)-(Homo)3-citrate; (-)-threo-Iso(homo)3-citrate; 5-Methyl-H4SPT; Tetrahydrosarcinapterin; Coenzyme F420-3; Coenzyme F420-1; Coenzyme F420-0; 7,8-Didemethyl-8-hydroxy-5-deazariboflavin; (2S)-Lactyl-2-diphospho-5'-guanosine; (2S)-2-Phospholactate; cis-(Homo)2-aconitate; cis-(Homo)3-aconitate; gamma-Glutamyltyramine; (5-Formylfuran-3-yl)methyl phosphate; [5-(Aminomethyl)furan-3-yl]methyl phosphate; [5-(Aminomethyl)furan-3-yl]methyl diphosphate; (4-{4-[2-(gamma-L-Glutamylamino)ethyl]phenoxymethyl}furan-2-yl)methanamine; 5-Amino-5-(4-hydroxybenzyl)-6-(D-ribitylimino)-5,6-dihydrouracil; Dehydro coenzyme F420-0; Enolpyruvoyl-2-diphospho-5'-guanosine

[Modules complete in this genome]
  Serine biosynthesis, glycerate-3P => serine (M00020)

[Related pathways]
  Glycolysis / Gluconeogenesis; Pentose phosphate pathway; Glycine, serine and threonine metabolism; Lysine biosynthesis; Glyoxylate and dicarboxylate metabolism; Other carbon fixation pathways; Riboflavin metabolism; Folate biosynthesis; Nitrogen metabolism; Sulfur metabolism
